One subsystem of AGORA2 Campylobacter showae CSUNSWCD, a genome-scale metabolic model of Campylobacter showae CSUNSWCD, version 2.01: 13 reactions and 12 genes.

1. ATP phosphoribosyltransferase, EC 2.4.2.17
   ATP + 5-Phospho-alpha-D-ribose 1-diphosphate → Diphosphate + 1-(5-Phosphoribosyl)-ATP  (cytosol)
   Genes: 1244083.3.554_1.peg or 1244083.3.88_3.peg

2. phosphoribosyl-ATP pyrophosphatase, EC 3.6.1.31
   Water + 1-(5-Phosphoribosyl)-ATP → proton + Diphosphate + 1-(5-Phosphoribosyl)-AMP  (cytosol)
   Genes: 1244083.3.1742_5_4.peg

3. phosphoribosyl-AMP cyclohydrolase, EC 3.5.4.19
   Water + 1-(5-Phosphoribosyl)-AMP → 1-(5-Phosphoribosyl)-5-[(5-phosphoribosylamino)methylideneamino]imidazole-4-carboxamide  (cytosol)
   Genes: 1244083.3.1742_5_4.peg

4. 1-(5-phosphoribosyl)-5-[(5-phosphoribosylamino)methylideneamino)imidazole-4-carboxamide isomerase, EC 5.3.1.16
   1-(5-Phosphoribosyl)-5-[(5-phosphoribosylamino)methylideneamino]imidazole-4-carboxamide ⇌ 5-[(5-phospho-1-deoxyribulos-1-ylamino)methylideneamino]-1-(5-phosphoribosyl)imidazole-4-carboxamide  (cytosol)
   Genes: 1244083.3.344_6.peg

5. Imidazole-glycerol-3-phosphate synthase, EC 2.4.2.-
   L-glutamine + 5-[(5-phospho-1-deoxyribulos-1-ylamino)methylideneamino]-1-(5-phosphoribosyl)imidazole-4-carboxamide → 5-Amino-1-(5-Phospho-D-ribosyl)imidazole-4-carboxamide + D-erythro-1-(Imidazol-4-yl)glycerol 3-phosphate + L-glutamate + proton  (cytosol)
   Genes: 1244083.3.343_7.peg

6. imidazoleglycerol-phosphate dehydratase, EC 4.2.1.19
   D-erythro-1-(Imidazol-4-yl)glycerol 3-phosphate → Water + 3-(Imidazol-4-yl)-2-oxopropyl phosphate  (cytosol)
   Genes: 1244083.3.695_8.peg

7. Histidinol-phosphate aminotransferase (EC 2.6.1.9)
   2-Oxoglutarate + L-Histidinol phosphate ⇌ L-glutamate + 3-(Imidazol-4-yl)-2-oxopropyl phosphate  (cytosol)
   Genes: 1244083.3.1475_9.peg

8. formimidoylglutamase, EC 3.5.3.8
   N-Formimidoyl-L-glutamate + Water + proton → Formamide + L-glutamate  (cytosol)
   Genes: g.25852.CDS.2296

9. histidinol-phosphatase, EC 3.1.3.15
   Water + L-Histidinol phosphate → L-Histidinol + hydrogenphosphate  (cytosol)
   Genes: 1244083.3.762_11.peg

10. histidinol dehydrogenase, EC 1.1.1.23
   Water + L-Histidinol + 2 Nicotinamide adenine dinucleotide → 3 proton + L-histidine + 2 Nicotinamide adenine dinucleotide - reduced  (cytosol)
   Genes: 1244083.3.2258_15.peg

11. L-histidinol:NAD+ oxidoreductase
   L-Histidinol + Nicotinamide adenine dinucleotide ⇌ proton + L-Histidinal + Nicotinamide adenine dinucleotide - reduced  (cytosol)
   Genes: g.25852.CDS.2239 or g.25852.CDS.2239

12. L-histidinal:NAD+ oxidoreductase
   Water + L-Histidinal + Nicotinamide adenine dinucleotide → 2 proton + L-histidine + Nicotinamide adenine dinucleotide - reduced  (cytosol)
   Genes: g.25852.CDS.2239 or g.25852.CDS.2239

13. iad[c] amidohydrolase, EC 3.5.1.4
   Water + Indole-3-acetamide → indole-3-acetate + Ammonium  (cytosol)
   Genes: g.25852.CDS.1906

Genes: 1244083.3.554_1.peg, 1244083.3.88_3.peg, g.25852.CDS.2296, 1244083.3.2258_15.peg, g.25852.CDS.2239, 1244083.3.762_11.peg, 1244083.3.1475_9.peg, 1244083.3.343_7.peg, 1244083.3.695_8.peg, g.25852.CDS.1906, 1244083.3.1742_5_4.peg, 1244083.3.344_6.peg

Subsystem: Histidine metabolism